Path2Models BMID000000141009: Phenylalanine, tyrosine and tryptophan biosynthesis
Organism: Thermovirga lienii (strain ATCC BAA-1197 / DSM 17291 / Cas60314)
30 reactions and 37 genes.
The model assigns no subsystems; reactions are grouped by the KEGG pathway of their KEGG reaction, so a group may be only a fragment of its pathway. Arrows are two-way because the pipeline did not curate directions.

1. L-serine hydro-lyase [adding 1-C-(indol-3-yl)glycerol 3-phosphate; L-tryptophan and glyceraldehyde-3-phosphate-forming], EC 4.2.1.20
   H2O + D-glyceraldehyde 3-phosphate + L-tryptophan zwitterion <-> L-serine + (1S,2R)-1-C-(indol-3-yl)glycerol 3-phosphate(2-)  (intracellular)
   Genes: Tlie_1646 or Tlie_1839 or Tlie_1840 or MetaCyc_GH7T_1705_MONOMER or MetaCyc_GH7T_1899_MONOMER

2. (1S,2R)-1-C-(indol-3-yl)glycerol 3-phosphate D-glyceraldehyde-3-phosphate-lyase, EC 4.1.2.8, 4.2.1.20
   indole + D-glyceraldehyde 3-phosphate <-> (1S,2R)-1-C-(indol-3-yl)glycerol 3-phosphate(2-)  (intracellular)
   Genes: Tlie_1839 or MetaCyc_GH7T_1705_MONOMER or MetaCyc_GH7T_1898_MONOMER or MetaCyc_GH7T_1899_MONOMER

3. 1-(2-Carboxyphenylamino)-1-deoxy-D-ribulose-5-phosphate carboxy-lyase(cyclizing), EC 4.1.1.48
   H(+) + 1-(2-carboxylatophenylamino)-1-deoxy-D-ribulose 5-phosphate(3-) <-> CO(2) + H2O + (1S,2R)-1-C-(indol-3-yl)glycerol 3-phosphate(2-)  (intracellular)
   Genes: Tlie_1842 or MetaCyc_GH7T_1901_MONOMER

4. prephenate hydro-lyase (decarboxylating; phenylpyruvate-forming), EC 1.3.1.12, 4.2.1.51, 4.2.1.91
   H(+) + prephenate <-> CO(2) + H2O + keto-phenylpyruvate  (intracellular)
   Genes: Tlie_1838 or MetaCyc_GH7T_1897_MONOMER

5. L-arogenate hydro-lyase (decarboxylating; L-phenylalanine-forming), EC 4.2.1.51, 4.2.1.91
   H(+) + L-arogenate(1-) <-> CO(2) + H2O + L-phenylalanine  (intracellular)
   Genes: Tlie_1838

6. Prephenate:NAD+ oxidoreductase(decarboxylating), EC 1.3.1.12, 1.3.1.43, 1.3.1.52
   prephenate + NAD(+) <-> NADH(2-) + CO(2) + 3-(4-hydroxyphenyl)pyruvate  (intracellular)
   Genes: Tlie_1898 or MetaCyc_GH7T_1957_MONOMER

7. L-tyrosine:2-oxoglutarate aminotransferase, EC 2.6.1.1, 2.6.1.5, 2.6.1.57, 2.6.1.9
   2-oxoglutarate + L-tyrosine zwitterion <-> 3-(4-hydroxyphenyl)pyruvate + L-glutamate  (intracellular)
   Genes: Tlie_1179 or Tlie_0286 or Tlie_0837 or Tlie_1054 or Tlie_1793

8. Prephenate:NADP+ oxidoreductase(decarboxylating), EC 1.3.1.13, 1.3.1.43
   CO(2) + 3-(4-hydroxyphenyl)pyruvate + NADPH <-> NADP(+) + prephenate  (intracellular)
   Genes: Tlie_1898 or MetaCyc_GH7T_1957_MONOMER

9. Shikimate:NADP+ 3-oxidoreductase, EC 1.1.1.25, 1.1.1.282
   H(+) + NADPH + 3-Dehydroshikimate <-> NADP(+) + shikimate  (intracellular)
   Genes: Tlie_1896 or MetaCyc_GH7T_1955_MONOMER

10. ATP:shikimate 3-phosphotransferase, EC 2.7.1.71
   H(+) + 3-phosphoshikimate + ADP <-> ATP + shikimate  (intracellular)
   Genes: Tlie_1894 or MetaCyc_GH7T_1953_MONOMER

11. Shikimate:pyrroloquinoline-quinone 3-oxidoreductase, EC 1.1.5.8, 1.1.99.25
   3-Dehydroshikimate + pyrroloquinoline quinol(3-) <-> pyrroloquinoline quinone + shikimate  (intracellular)
   Genes: Tlie_1896

12. shikimate:NAD+ 3-oxidoreductase, EC 1.1.1.-, 1.1.1.25, 1.1.1.282
   H(+) + NADH(2-) + 3-Dehydroshikimate <-> shikimate + NAD(+)  (intracellular)
   Genes: Tlie_1896

13. L-phenylalanine:NAD+ oxidoreductase (deaminating), EC 1.4.1.20, 1.4.1.9
   H2O + NAD(+) + L-phenylalanine <-> H(+) + NADH(2-) + NH4(+) + keto-phenylpyruvate  (intracellular)
   Genes: Tlie_0286 or Tlie_0837 or Tlie_1054 or Tlie_1179 or Tlie_1793

14. chorismate pyruvate-lyase (amino-accepting; anthranilate-forming), EC 4.1.3.27
   H(+) + anthranilate + H2O + pyruvate <-> NH4(+) + chorismate(2-)  (intracellular)
   Genes: Tlie_1844 or Tlie_1845

15. 5-O-(1-Carboxyvinyl)-3-phosphoshikimate phosphate-lyase (chorismate-forming), EC 4.2.3.5
   chorismate(2-) + phosphate <-> 5-O-(1-carboxylatovinyl)-3-phosphonatoshikimate  (intracellular)
   Genes: Tlie_1895 or MetaCyc_GH7T_1954_MONOMER

16. Phosphoenolpyruvate:3-phosphoshikimate 5-O-(1-carboxyvinyl)-transferase, EC 2.5.1.19
   3-phosphoshikimate + phosphoenolpyruvate <-> 5-O-(1-carboxylatovinyl)-3-phosphonatoshikimate + phosphate  (intracellular)
   Genes: Tlie_1897 or MetaCyc_GH7T_1956_MONOMER

17. Chorismate pyruvate-lyase (amino-accepting), EC 4.1.3.27
   H(+) + anthranilate + pyruvate + L-glutamate <-> chorismate(2-) + L-glutamine zwitterion  (intracellular)
   Genes: Tlie_1844 or Tlie_1845 or MetaCyc_GH7T_1903_MONOMER or MetaCyc_GH7T_1904_MONOMER

18. Chorismate pyruvatemutase, EC 5.4.99.5
   chorismate(2-) <-> prephenate  (intracellular)
   Genes: Tlie_1838 or MetaCyc_GH7T_1958_MONOMER

19. L-Phenylalanine:oxygen oxidoreductase (deaminating), EC 1.4.3.2
   H2O + dioxygen + L-phenylalanine <-> NH4(+) + keto-phenylpyruvate + hydrogen peroxide  (intracellular)
   Genes: Tlie_0286 or Tlie_0837 or Tlie_1054 or Tlie_1179 or Tlie_1793

20. L-Tyrosine:oxygen oxidoreductase (deaminating), EC 1.4.3.2
   H(+) + H2O + dioxygen + L-tyrosine zwitterion <-> H(+) + NH4(+) + 3-(4-hydroxyphenyl)pyruvate + hydrogen peroxide  (intracellular)
   Genes: Tlie_0286 or Tlie_0837 or Tlie_1054 or Tlie_1179 or Tlie_1793

21. L-tyrosine:pyruvate aminotransferase, EC 2.6.1.58
   pyruvate + L-tyrosine zwitterion <-> 3-(4-hydroxyphenyl)pyruvate + L-alanine zwitterion  (intracellular)
   Genes: Tlie_0286 or Tlie_0837 or Tlie_1054 or Tlie_1179 or Tlie_1793

22. L-phenylalanine:pyruvate aminotransferase, EC 2.6.1.58
   pyruvate + L-phenylalanine <-> keto-phenylpyruvate + L-alanine zwitterion  (intracellular)
   Genes: Tlie_0286 or Tlie_0837 or Tlie_1054 or Tlie_1179 or Tlie_1793

23. L-Phenylalanine:2-oxoglutarate aminotransferase, EC 2.6.1.1, 2.6.1.24, 2.6.1.42, 2.6.1.5, 2.6.1.57, 2.6.1.58, 2.6.1.60, 2.6.1.7, 2.6.1.9
   2-oxoglutarate + L-phenylalanine <-> keto-phenylpyruvate + L-glutamate  (intracellular)
   Genes: Tlie_0286 or Tlie_0837 or Tlie_1054 or Tlie_1793 or Tlie_1179

24. L-serine hydro-lyase (adding indole; L-tryptophan-forming), EC 4.2.1.122, 4.2.1.20
   H2O + L-tryptophan zwitterion <-> indole + L-serine  (intracellular)
   Genes: Tlie_1646 or Tlie_1840 or Tlie_1839 or MetaCyc_GH7T_1705_MONOMER or MetaCyc_GH7T_1899_MONOMER

25. Phosphoenolpyruvate:D-erythrose-4-phosphate C-(1-carboxyvinyl)transferase (phosphate hydrolysing, 2-carboxy-2-oxoethyl-forming), EC 2.5.1.54, 4.1.2.15
   H2O + D-erythrose 4-phosphate(2-) + phosphoenolpyruvate <-> 7-phospho-2-dehydro-3-deoxy-D-arabino-heptonate + phosphate  (intracellular)
   Genes: Tlie_1899 or MetaCyc_GH7T_1958_MONOMER

26. 2-Dehydro-3-deoxy-D-arabino-heptonate 7-phosphate phosphate-lyase (cyclyzing), EC 4.2.3.4, 4.6.1.3
   (-)-3-dehydroquinate + phosphate <-> 7-phospho-2-dehydro-3-deoxy-D-arabino-heptonate  (intracellular)
   Genes: Tlie_1894 or MetaCyc_GH7T_1953_MONOMER

27. N-(5-Phospho-D-ribosyl)anthranilate:pyrophosphate phosphoribosyl-transferase, EC 2.4.2.18
   anthranilate + 5-phosphoribosyl diphosphate <-> diphosphate(3-) + N-(5-phosphonato-beta-D-ribosyl)anthranilate  (intracellular)
   Genes: Tlie_1843 or MetaCyc_GH7T_1902_MONOMER

28. N-(5-Phospho-beta-D-ribosyl)anthranilate ketol-isomerase, EC 5.3.1.24
   N-(5-phosphonato-beta-D-ribosyl)anthranilate <-> 1-(2-carboxylatophenylamino)-1-deoxy-D-ribulose 5-phosphate(3-)  (intracellular)
   Genes: Tlie_1841 or MetaCyc_GH7T_1900_MONOMER

29. 3-Dehydroquinate hydro-lyase, EC 4.2.1.10
   H2O + 3-Dehydroshikimate <-> (-)-3-dehydroquinate  (intracellular)
   Genes: Tlie_0255 or MetaCyc_GH7T_255_MONOMER

30. 3-dehydroshikimate hydro-lyase, EC 4.2.1.118
   3-Dehydroshikimate <-> H2O + 3,4-dihydroxybenzoate  (intracellular)

Genes: Tlie_1646, Tlie_1839, Tlie_1840, MetaCyc_GH7T_1705_MONOMER, MetaCyc_GH7T_1899_MONOMER, Tlie_1179, Tlie_0286, Tlie_0837, Tlie_1054, Tlie_1793, Tlie_1899, MetaCyc_GH7T_1958_MONOMER, Tlie_1895, MetaCyc_GH7T_1954_MONOMER, MetaCyc_GH7T_1898_MONOMER, Tlie_1842, MetaCyc_GH7T_1901_MONOMER, Tlie_1841, MetaCyc_GH7T_1900_MONOMER, Tlie_1843, MetaCyc_GH7T_1902_MONOMER, Tlie_1844, Tlie_1845, MetaCyc_GH7T_1903_MONOMER, MetaCyc_GH7T_1904_MONOMER, Tlie_1838, MetaCyc_GH7T_1897_MONOMER, Tlie_1898, MetaCyc_GH7T_1957_MONOMER, Tlie_1897, MetaCyc_GH7T_1956_MONOMER, Tlie_1894, MetaCyc_GH7T_1953_MONOMER, Tlie_1896, MetaCyc_GH7T_1955_MONOMER, Tlie_0255, MetaCyc_GH7T_255_MONOMER